One subsystem of 1531.0 (lanl/friendlyNets), a genome-scale metabolic model of Enterocloster clostridioformis: 8 reactions and 9 genes.
The model file names no subsystems; reactions are grouped by the subsystem or pathway that their identifiers have in BiGG, VMH, KEGG or MetaCyc, so a group may be only a fragment of its pathway.

- 4-(Phosphonooxy)-threonine + NAD ⇌ 2-Amino-3-oxo-4-phosphonooxybutyrate + NADH + H+ in the cytosol. NAD-dependent threonine 4-phosphate dehydrogenase (EC 1.1.1.262), encoded by QIX92803.1 or QIX90983.1 or QIX91225.1 or QIX94119.1.
- Pyridoxal + ATP → ADP + Pyridoxal phosphate + H+ in the cytosol. ATP:pyridoxal 5'-phosphotransferase (EC 2.7.1.35), encoded by QIX89580.1.
- H2O + 4-(Phosphonooxy)-threonine → 4-Hydroxy-L-threonine + Phosphate in the cytosol. O-Phospho-4-hydroxy-L-threonine phospho-lyase (adding water) (EC 4.2.3.1), encoded by QIX91486.1.
- Pyridoxol + ATP → Pyridoxine phosphate + ADP + H+ in the cytosol. ATP:pyridoxine 5'-phosphotransferase (EC 2.7.1.-, 2.7.1.35), encoded by QIX89580.1.
- O2 + Pyridoxine phosphate → Pyridoxal phosphate + H2O2 in the cytosol. Pyridoxine 5-phosphate:oxygen oxidoreductase (deaminating) (EC 1.4.3.5), encoded by QIX92492.1.
- PM + ATP → ADP + H+ + Pyridoxamine phosphate in the cytosol. ATP:pyridoxal 5'-phosphotransferase (EC 2.7.1.35), encoded by QIX89580.1.
- Pyridoxamine phosphate + H2O + O2 → Pyridoxal phosphate + NH3 + H2O2 in the cytosol. Pyridoxamine-5'-phosphate:oxygen oxidoreductase (deaminating) (EC 1.4.3.5), encoded by QIX92492.1.
- 2-Oxoglutarate + 4-(Phosphonooxy)-threonine ⇌ 2-Oxo-3-hydroxy-4-phosphobutanoate + L-Glutamate in the cytosol. O-Phospho-4-hydroxy-L-threonine:2-oxoglutarate aminotransferase (EC 2.6.1.52), encoded by QIX92693.1 or QIX90230.1.

Subsystem: Vitamin B6 metabolism